AGORA2 Streptococcus agalactiae GB00588: Butanoate metabolism
Organism: Streptococcus agalactiae GB00588
5 reactions and 10 genes.

- (S)-2-Acetolactate + H+ => (R)-Acetoin + CO2 in the cytosol. acetolactate decarboxylase (EC 4.1.1.5), encoded by SAG0331_RS120060 or WP_000005482.1.
- (R)-Acetoin + CoA + NAD+ <=> Acetaldehyde + Acetyl-CoA + H+ + NADH in the cytosol. acetoin dehydrogenase complex (EC 2.3.1.190), encoded by SAG0331_RS111010 and SAG0331_RS111015 and SAG0331_RS111000 and SAG0331_RS111005.
- R R 2 3 Butanediol + NAD+ <=> (R)-Acetoin + H+ + NADH in the cytosol. R R butanediol dehydrogenase (EC 1.1.1.4), encoded by SAG0331_RS119580.
- Acetoacetyl-CoA + H+ + NADPH => (S)-3-hydroxybutanoyl-CoA(4-) + NADP+ in the cytosol. acetoacetyl-CoA reductase reversible, encoded by (SAG0331_RS114145 or WP_000153115.1) or (SAG0331_RS114145 or WP_000153115.1).
- H2O + NAD+ + Succinic semialdehyde <=> 2 H+ + NADH + Succinate in the cytosol. succinate-semialdehyde dehydrogenase (NAD), reversible (EC 1.2.1.16, 1.2.1.24), encoded by SAG0331_RS115020.

Genes: SAG0331_RS120060, WP_000005482.1, SAG0331_RS111010, SAG0331_RS111015, SAG0331_RS111000, SAG0331_RS111005, SAG0331_RS119580, SAG0331_RS114145, WP_000153115.1, SAG0331_RS115020